Generic genome-scale metabolic model of Homo sapiens (QuantitativeBiology/ai-hackathon-humangem): Bile acid recycling
Organism: Homo sapiens
33 reactions and 16 genes.

- H2O + sulfoglycolithocholate → glycolithocholate + H+ + sulfate in the cytosol. steroid sulfatase (sulfoglycolithocholate) (EC 3.1.6.2), encoded by STS. PMID 1606923, 10049998.
- ATP + cholate + CoA → AMP + choloyl-CoA + PPi in the endoplasmic reticulum. Cholate:CoA ligase (AMP-forming) (EC 6.2.1.7), encoded by SLC27A5 or SLC27A2. PMID 10749848, 10884298, 438652.
- cholate [extracellular] + GSH [cytosol] + HCO3- [cytosol] → cholate [cytosol] + GSH [extracellular] + HCO3- [extracellular]. solute carrier organic anion transporter (cholate), encoded by SLCO1A2 or SLCO1B3. PMID 11076394, 11076396, 14579113. Closed in the default model.
- cholate [extracellular] + glutathionyl-leukotriene C4 [cytosol] + HCO3- [cytosol] → cholate [cytosol] + glutathionyl-leukotriene C4 [extracellular] + HCO3- [extracellular]. solute carrier organic anion transporter (cholate), encoded by SLCO1A2 or SLCO1B3. PMID 11076394, 11076396, 14579113. Closed in the default model.
- cholate [extracellular] + HCO3- [cytosol] + S-glutathionyl-2-4-dinitrobenzene [cytosol] → cholate [cytosol] + HCO3- [extracellular] + S-glutathionyl-2-4-dinitrobenzene [extracellular]. solute carrier organic anion transporter (cholate), encoded by SLCO1A2 or SLCO1B3. PMID 11076394, 11076396, 14579113. Closed in the default model.
- cholate [extracellular] + HCO3- [cytosol] + S-glutathionyl-ethacrynic acid [cytosol] → cholate [cytosol] + HCO3- [extracellular] + S-glutathionyl-ethacrynic acid [extracellular]. solute carrier organic anion transporter (cholate), encoded by SLCO1A2 or SLCO1B3. PMID 11076394, 11076396, 14579113. Closed in the default model.
- ATP [cytosol] + bilirubin-bisglucuronoside [cytosol] + H2O [cytosol] → ADP [cytosol] + bilirubin-bisglucuronoside [extracellular] + H+ [cytosol] + Pi [cytosol]. ATP binding cassette subfamily C (bilirubin-bisglucuronoside), encoded by ABCC2 or ABCC1 or ABCC3. PMID 16983557, 16847695.
- ATP [cytosol] + chenodiol [cytosol] + H2O [cytosol] → ADP [cytosol] + chenodiol [extracellular] + H+ [cytosol] + Pi [cytosol]. ATP binding cassette subfamily C (chenodiol), encoded by ABCC2 or ABCC1. PMID 14716480, 15209530, 15297262.
- chenodiol [extracellular] + 2 Na+ [extracellular] → chenodiol [cytosol] + 2 Na+ [cytosol]. solute carrier (chenodiol), encoded by SLC10A1 or SLC10A2. PMID 11076396, 11819755, 17404808, 6384004. Closed in the default model.
- chenodiol [extracellular] + glutathionyl-leukotriene C4 [cytosol] + HCO3- [cytosol] → chenodiol [cytosol] + glutathionyl-leukotriene C4 [extracellular] + HCO3- [extracellular]. solute carrier organic anion transporter (chenodiol), encoded by SLCO1A2 or SLCO1B3. PMID 11076394, 11076396, 14579113. Closed in the default model.
- chenodiol [extracellular] + HCO3- [cytosol] + S-glutathionyl-2-4-dinitrobenzene [cytosol] → chenodiol [cytosol] + HCO3- [extracellular] + S-glutathionyl-2-4-dinitrobenzene [extracellular]. solute carrier organic anion transporter (chenodiol), encoded by SLCO1A2 or SLCO1B3. PMID 11076394, 11076396, 14579113. Closed in the default model.
- chenodiol [extracellular] + HCO3- [cytosol] + S-glutathionyl-ethacrynic acid [cytosol] → chenodiol [cytosol] + HCO3- [extracellular] + S-glutathionyl-ethacrynic acid [extracellular]. solute carrier organic anion transporter (chenodiol), encoded by SLCO1A2 or SLCO1B3. PMID 11076394, 11076396, 14579113. Closed in the default model.
- glycocholate [extracellular] + Na+ [extracellular] → glycocholate [cytosol] + Na+ [cytosol]. solute carrier (glycocholate), encoded by SLC10A1 or SLC10A2. PMID 15297262. Closed in the default model.
- ATP [cytosol] + glycocholate [cytosol] + H2O [cytosol] → ADP [cytosol] + glycocholate [extracellular] + H+ [cytosol] + Pi [cytosol]. glycocholate phosphorylation, encoded by ABCB11 or ABCC3 or ABCC4 or SLC51A or SLC51B or ABCC11. PMID 12663868, 17404808, 11076396.
- glycocholate [extracellular] + 2 Na+ [extracellular] → glycocholate [cytosol] + 2 Na+ [cytosol]. solute carrier (glycocholate), encoded by SLC10A1 or SLC10A2. PMID 11076396, 11819755, 17404808, 6384004. Closed in the default model.
- glycocholate [extracellular] + GSH [cytosol] + HCO3- [cytosol] → glycocholate [cytosol] + GSH [extracellular] + HCO3- [extracellular]. solute carrier organic anion transporter (glycocholate), encoded by SLCO1A2 or SLCO1B3. PMID 11076394, 11076396, 14579113. Closed in the default model.
- glutathionyl-leukotriene C4 [cytosol] + glycocholate [extracellular] + HCO3- [cytosol] → glutathionyl-leukotriene C4 [extracellular] + glycocholate [cytosol] + HCO3- [extracellular]. solute carrier organic anion transporter (glutathionyl-leukotriene C4), encoded by SLCO1A2 or SLCO1B3. PMID 11076394, 11076396, 14579113. Closed in the default model.
- glycocholate [extracellular] + HCO3- [cytosol] + S-glutathionyl-2-4-dinitrobenzene [cytosol] → glycocholate [cytosol] + HCO3- [extracellular] + S-glutathionyl-2-4-dinitrobenzene [extracellular]. solute carrier organic anion transporter (glycocholate), encoded by SLCO1A2 or SLCO1B3. PMID 11076394, 11076396, 14579113. Closed in the default model.
- glycocholate [extracellular] + HCO3- [cytosol] + S-glutathionyl-ethacrynic acid [cytosol] → glycocholate [cytosol] + HCO3- [extracellular] + S-glutathionyl-ethacrynic acid [extracellular]. solute carrier organic anion transporter (glycocholate), encoded by SLCO1A2 or SLCO1B3. PMID 11076394, 11076396, 14579113. Closed in the default model.
- 2 Na+ [extracellular] + taurocholate [extracellular] → 2 Na+ [cytosol] + taurocholate [cytosol]. solute carrier (taurocholate), encoded by SLC10A1 or SLC10A2. PMID 11076396, 11819755, 17404808, 6384004. Closed in the default model.
- ATP [cytosol] + H2O [cytosol] + taurocholate [cytosol] → ADP [cytosol] + H+ [cytosol] + Pi [cytosol] + taurocholate [extracellular]. taurocholate phosphorylation, encoded by ABCB11 or ABCC3 or ABCC4 or SLC51A or SLC51B or ABCC11. PMID 12663868, 17404808, 11076396.
- GSH [cytosol] + HCO3- [cytosol] + taurocholate [extracellular] → GSH [extracellular] + HCO3- [extracellular] + taurocholate [cytosol]. solute carrier organic anion transporter (GSH), encoded by SLCO1A2 or SLCO1B3. PMID 11076394, 11076396, 14579113. Closed in the default model.
- glutathionyl-leukotriene C4 [cytosol] + HCO3- [cytosol] + taurocholate [extracellular] → glutathionyl-leukotriene C4 [extracellular] + HCO3- [extracellular] + taurocholate [cytosol]. solute carrier organic anion transporter (glutathionyl-leukotriene C4), encoded by SLCO1A2 or SLCO1B3. PMID 11076394, 11076396, 14579113. Closed in the default model.
- HCO3- [cytosol] + S-glutathionyl-2-4-dinitrobenzene [cytosol] + taurocholate [extracellular] → HCO3- [extracellular] + S-glutathionyl-2-4-dinitrobenzene [extracellular] + taurocholate [cytosol]. solute carrier organic anion transporter (S-glutathionyl-2-4-dinitrobenzene), encoded by SLCO1A2 or SLCO1B3. PMID 11076394, 11076396, 14579113. Closed in the default model.
- HCO3- [cytosol] + S-glutathionyl-ethacrynic acid [cytosol] + taurocholate [extracellular] → HCO3- [extracellular] + S-glutathionyl-ethacrynic acid [extracellular] + taurocholate [cytosol]. solute carrier organic anion transporter (S-glutathionyl-ethacrynic acid), encoded by SLCO1A2 or SLCO1B3. PMID 11076394, 11076396, 14579113. Closed in the default model.
- 2 Na+ [extracellular] + taurochenodeoxycholate [extracellular] → 2 Na+ [cytosol] + taurochenodeoxycholate [cytosol]. solute carrier (taurochenodeoxycholate), encoded by SLC10A1 or SLC10A2. PMID 11076396, 11819755, 17404808, 6384004. Closed in the default model.
- ATP [cytosol] + H2O [cytosol] + taurochenodeoxycholate [cytosol] → ADP [cytosol] + H+ [cytosol] + Pi [cytosol] + taurochenodeoxycholate [extracellular]. taurochenodeoxycholate phosphorylation, encoded by ABCB11 or ABCC1 or ABCC3 or ABCC4 or SLC51A or SLC51B. PMID 12663868, 17404808, 11076396.
- GSH [cytosol] + HCO3- [cytosol] + taurochenodeoxycholate [extracellular] → GSH [extracellular] + HCO3- [extracellular] + taurochenodeoxycholate [cytosol]. solute carrier organic anion transporter (GSH), encoded by SLC7A9 or SLCO1A2 or SLCO1B3. PMID 11076394, 11076396, 14579113. Closed in the default model.
- glutathionyl-leukotriene C4 [cytosol] + HCO3- [cytosol] + taurochenodeoxycholate [extracellular] → glutathionyl-leukotriene C4 [extracellular] + HCO3- [extracellular] + taurochenodeoxycholate [cytosol]. solute carrier organic anion transporter (glutathionyl-leukotriene C4), encoded by SLC7A9 or SLCO1A2 or SLCO1B3. PMID 11076394, 11076396, 14579113. Closed in the default model.
- HCO3- [cytosol] + S-glutathionyl-2-4-dinitrobenzene [cytosol] + taurochenodeoxycholate [extracellular] → HCO3- [extracellular] + S-glutathionyl-2-4-dinitrobenzene [extracellular] + taurochenodeoxycholate [cytosol]. solute carrier organic anion transporter (S-glutathionyl-2-4-dinitrobenzene), encoded by SLC7A9 or SLCO1A2 or SLCO1B3. PMID 11076394, 11076396, 14579113. Closed in the default model.
- HCO3- [cytosol] + S-glutathionyl-ethacrynic acid [cytosol] + taurochenodeoxycholate [extracellular] → HCO3- [extracellular] + S-glutathionyl-ethacrynic acid [extracellular] + taurochenodeoxycholate [cytosol]. solute carrier organic anion transporter (S-glutathionyl-ethacrynic acid), encoded by SLCO1A2 or SLCO1B3. PMID 11076394, 11076396, 14579113. Closed in the default model.
- glycochenodeoxycholate [extracellular] + 2 Na+ [extracellular] → glycochenodeoxycholate [cytosol] + 2 Na+ [cytosol]. solute carrier (glycochenodeoxycholate), encoded by SLC10A1 or SLC10A2. PMID 11076396, 11819755, 17404808, 6384004. Closed in the default model.
- ATP [cytosol] + glycochenodeoxycholate [cytosol] + H2O [cytosol] → ADP [cytosol] + glycochenodeoxycholate [extracellular] + H+ [cytosol] + Pi [cytosol]. glycochenodeoxycholate phosphorylation, encoded by ABCB11 or ABCC3 or ABCC4 or SLC51A or SLC51B. PMID 12663868, 17404808, 11076396.

Genes: STS, SLC27A5, SLC27A2, ABCC2, ABCC1, SLC10A1, SLC10A2, ABCB11, ABCC3, ABCC4, SLC51A, SLC51B, ABCC11, SLCO1A2, SLCO1B3, SLC7A9